Cardiolipin Biosynthesis CL(i-13:0/a-21:0/i-17:0/a-25:0) (SMP0056437, PW057355)

Organism: Homo sapiens
Category: Disease

Steps:
1. NADH + Dihydroxyacetone phosphate + Hydrogen Ion => NAD + Glycerol 3-phosphate; catalysed by Glycerol-3-phosphate dehydrogenase [NAD(+)], cytoplasmic (GPD1)
2. Isotridecanoyl-CoA + Glycerol 3-phosphate => Coenzyme A + LPA(i-13:0/0:0); catalysed by Glycerol-3-phosphate acyltransferase 1, mitochondrial (GPAM)
3. LPA(i-13:0/0:0) + Anteisoheneicosanoyl-CoA => Coenzyme A + PA(i-13:0/a-21:0); catalysed by 1-acyl-sn-glycerol-3-phosphate acyltransferase epsilon (AGPAT5)
4. Cytidine triphosphate + PA(i-13:0/a-21:0) => Pyrophosphate + CDP-DG(i-13:0/a-21:0); catalysed by Phosphatidate cytidylyltransferase 2 (CDS2); EC 2.7.7.41
5. CDP-DG(i-13:0/a-21:0) + Glycerol 3-phosphate => Cytidine monophosphate + PGP(i-13:0/a-21:0); catalysed by CDP-diacylglycerol--glycerol-3-phosphate 3-phosphatidyltransferase, mitochondrial (PGS1); EC 2.7.8.5
6. PGP(i-13:0/a-21:0) + Water => PG(i-13:0/a-21:0) + Phosphate; catalysed by Phosphatidylglycerophosphatase and protein-tyrosine phosphatase 1 (PTPMT1)
7. PG(i-13:0/a-21:0) + CDP-DG(i-17:0/a-25:0) => Cytidine monophosphate + CL(i-13:0/a-21:0/i-17:0/a-25:0); catalysed by Cardiolipin synthase (CRLS1)

Linked pathways:
Glycolysis via Dihydroxyacetone phosphate

Proteins:
Phosphatidate cytidylyltransferase 2 (CDS2, O95674); Cardiolipin synthase (CRLS1, Q9UJA2); CDP-diacylglycerol--glycerol-3-phosphate 3-phosphatidyltransferase, mitochondrial (PGS1, Q32NB8); Glycerol-3-phosphate acyltransferase 1, mitochondrial (GPAM, Q9HCL2); Glycerol-3-phosphate dehydrogenase [NAD(+)], cytoplasmic (GPD1, P21695); Phosphatidylglycerophosphatase and protein-tyrosine phosphatase 1 (PTPMT1, Q8WUK0); 1-acyl-sn-glycerol-3-phosphate acyltransferase epsilon (AGPAT5, Q9NUQ2)

Metabolites:
Anteisoheneicosanoyl-CoA; CDP-DG(i-13:0/a-21:0); CDP-DG(i-17:0/a-25:0); CL(i-13:0/a-21:0/i-17:0/a-25:0); Coenzyme A; Cytidine monophosphate; Cytidine triphosphate; Dihydroxyacetone phosphate; Glycerol 3-phosphate; Hydrogen Ion; Isotridecanoyl-CoA; LPA(i-13:0/0:0); NAD; NADH; PA(i-13:0/a-21:0); PG(i-13:0/a-21:0); PGP(i-13:0/a-21:0); Phosphate; Pyrophosphate; Water

Summary:
Cardiolipin (CL) is an important component of the inner mitochondrial membrane where it constitutes about 20% of the total lipid composition. It is essential for the optimal function of numerous enzymes that are involved in mitochondrial energy metabolism. (Wikipedia) Cardiolipin biosynthesis occurs mainly in the mitochondria, but there also exists an alternative synthesis route for CDP-diacylglycerol that takes place in the endoplasmic reticulum. This second route may supplement this pathway. All membrane-localized enzymes are coloured dark green in the image. First, dihydroxyacetone phosphate (or glycerone phosphate) from glycolysis is used by the cytosolic enzyme glycerol-3-phosphate dehydrogenase [NAD(+)] to synthesize sn-glycerol 3-phosphate. Second, the mitochondrial outer membrane enzyme glycerol-3-phosphate acyltransferase esterifies an acyl-group to the sn-1 position of sn-glycerol 3-phosphate to form 1-acyl-sn-glycerol 3-phosphate (lysophosphatidic acid or LPA). Third, the enzyme 1-acyl-sn-glycerol-3-phosphate acyltransferase converts LPA into phosphatidic acid (PA or 1,2-diacyl-sn-glycerol 3-phosphate) by esterifying an acyl-group to the sn-2 position of the glycerol backbone. PA is then transferred to the inner mitochondrial membrane to continue cardiolipin synthesis. Fourth, magnesium-dependent phosphatidate cytidylyltransferase catalyzes the conversion of PA into CDP-diacylglycerol. Fifth, CDP-diacylglycerol--glycerol-3-phosphate 3-phosphatidyltransferase synthesizes phosphatidylglycerophosphate (PGP). Sixth, phosphatidylglycerophosphatase and protein-tyrosine phosphatase dephosphorylates PGP to form phosphatidylglycerol (PG). Last, cardiolipin synthase catalyzes the synthesis of cardiolipin by transferring a phosphatidyl group from a second CDP-diacylglycerol to PG. It requires a divalent metal cation cofactor. Newly synthesized cardiolipins undergo remodeling, a process carried out by the enzyme tafazzin. A mutated tafazzin gene disrupts this post-synthetic remodeling and causes Barth syndrome (BTHS), an X-linked human disease (PMID: 16973164). BTHS patients seem to lack acyl specificity and consequently, many potential cardiolipin species can exist (PMID: 16226238).

References:
PMID 16678169, PMID 21173190, PMID 22409430, PMID 18238778, PMID 16460752, PMID 24549054, PMID 7772607, PMID 14702039, PMID 17974005